iAF1260_fromGAMS (auz107/DS_Lab), a genome-scale metabolic model of an organism or community that the file does not name: subsystems with one or two reactions
The model file names no subsystems; reactions are grouped by the subsystem or pathway that their identifiers have in BiGG, VMH, KEGG or MetaCyc, so a group may be only a fragment of its pathway.

- acon-T <-> acon-C in the cytosol. aconitate isomerase (spontaneous) (EC 5.3.3.7), no gene assigned.
- S-Adenosyl-L-methionine + acon-T -> S-Adenosyl-L-homocysteine + E-3-carboxy-2-pentenedioate 6-methyl ester in the cytosol. Trans-aconitate methyltransferase (EC 2.1.1.144), no gene assigned.
Subsystem: Alternate Carbon

- ATP [cytosol] + H2O [periplasm] -> ADP [cytosol] + Phosphate [periplasm] + H+ [periplasm]. ATP maintenance requirement (EC 3.6.1.15, 3.6.1.3, 3.6.1.5), no gene assigned.
- ATP [cytosol] + H2O [periplasm] -> ADP [cytosol] + H+ [periplasm] + Phosphate [periplasm]. nucleoside-triphosphatase (ATP) (EC 3.6.1.15, 3.6.1.3, 3.6.1.5), no gene assigned.
Subsystem: Biomass and maintenance functions

- Betaine aldehyde [cytosol] + H2O [periplasm] + NAD+ [cytosol] -> 2 H+ [periplasm] + NADH [cytosol] + Glycine betaine [periplasm]. betaine-aldehyde dehydrogenase (EC 1.2.1.8), no gene assigned.
Subsystem: Glycine, serine and threonine metabolism

- Betaine aldehyde [cytosol] + H2O [periplasm] + NADP+ [cytosol] -> NADPH [cytosol] + 2 H+ [periplasm] + Glycine betaine [periplasm]. betaine-aldehyde dehydrogenase (EC 1.2.1.8), no gene assigned.
Subsystem: Alternate Carbon and Nitrogen source, Amines and Polyamines Metabolism

- 2 Hydrogen peroxide -> 2 H2O + O2 in the periplasm. catalase (EC 1.11.1.21, 1.11.1.6), no gene assigned.
- 2 Superoxide anion + 2 H+ -> O2 + Hydrogen peroxide in the periplasm. superoxide dismutase (EC 1.15.1.1), no gene assigned.
Subsystem: ROS Detoxification

- Thiosulfate + Hydrogen cyanide -> Sulfite + Thiocyanate + H+ in the periplasm. Cyanide sulfurtransferase (EC 2.8.1.1), no gene assigned.
Subsystem: Sulfite metabolism

- H2O [periplasm] + CO2 [periplasm] <-> H+ [periplasm] + Bicarbonate [cytosol]. HCO3 equilibration reaction (EC 4.2.1.1), no gene assigned.
Subsystem: Butanoate metabolism

- Hexadecenoyl-CoA (n-C16:1CoA) -> trans-Hexadec-2-enoyl-CoA in the cytosol. hexadecenoyl-coa cis-trans isomerization, no gene assigned.
Subsystem: Fatty acid oxidation

- chorismate -> Isochorismate in the cytosol. Isochorismate Synthase, no gene assigned.
Subsystem: Ubiquinone and other terpenoid-quinone biosynthesis

- cis-2-Methylaconitate [cytosol] + H2O [periplasm] -> methylisocitrate [cytosol]. _2-methylisocitrate dehydratase, no gene assigned.
Subsystem: Propanoate metabolism

- ATP + Diphosphate <-> Inorganic triphosphate + ADP in the cytosol. polyphosphate kinase, no gene assigned.
- ATP [cytosol] + Phosphate [periplasm] <-> Diphosphate [cytosol] + ADP [cytosol]. polyphosphate kinase, no gene assigned.
Subsystem: Respiration

- 5-amino-1-(5-phospho-D-ribosyl)imidazole-4-carboxylate [cytosol] + ATP [cytosol] + asp-L [periplasm] -> (S)-2-[5-Amino-1-(5-phospho-D-ribosyl)imidazole-4-carboxamido]succinate [cytosol] + Phosphate [periplasm] + ADP [cytosol] + H+ [periplasm]. PRASCS, no gene assigned.
Subsystem: Purine synthesis

- Selenide [cytosol] + H2O [periplasm] + ATP [cytosol] -> Selenophosphate [cytosol] + AMP [periplasm] + Phosphate [periplasm]. Selenophosphate synthase (EC 2.7.9.3), no gene assigned.
Subsystem: Selenoamino acid metabolism

- 3 NADPH [cytosol] + 5 H+ [periplasm] + Sulfite [periplasm] -> Hydrogen sulfide [periplasm] + 3 H2O [periplasm] + 3 NADP+ [cytosol]. sulfite reductase (NADPH2), no gene assigned.
Subsystem: Sulfur metabolism

- Hydrogen peroxide [periplasm] + Reduced thioredoxin [cytosol] -> 2 H2O [periplasm] + Oxidized thioredoxin [cytosol]. hydrogen peroxide reductase (thioredoxin) (EC 1.11.1.15, 1.11.1.16), no gene assigned.
Subsystem: Cofactor and Prosthetic Group Metabolism

- athr-L [cytosol] -> Acetaldehyde [periplasm] + Glycine [periplasm]. L-allo-Threonine Aldolase, no gene assigned.
- thr-L -> Glycine + Acetaldehyde in the periplasm. Threonine aldolase, no gene assigned.
Subsystem: Glycine, serine, alanine, and threonine metabolism

- 2 H2O [periplasm] + Urate [cytosol] + O2 [periplasm] -> Hydrogen peroxide [periplasm] + CO2 [periplasm] + Allantoin [periplasm]. uricase (EC 1.7.3.3), no gene assigned.
Subsystem: Nucleotides and nucleic acids